Valine, leucine and isoleucine degradation in an organism or community that the file does not name
Subsystem of bin14.mdl (vicru93/Community-scale-metabolic-modelling-in-AD), a genome-scale metabolic model of an organism or community that the file does not name. It holds 11 reactions and 12 genes.
The model file names no subsystems; reactions are grouped by the subsystem or pathway that their identifiers have in BiGG, VMH, KEGG or MetaCyc, so a group may be only a fragment of its pathway.

1. (R)-Methylmalonyl-CoA CoA-carbonylmutase (rxn00602_c0), EC 5.4.99.2
   Succinyl-CoA -> L-methylmalonyl-CoA  (cytosol)
   Genes: bin14.fa_assembly.RAST.CDS.1535 and bin14.fa_assembly.RAST.CDS.1227_mRNA and bin14.fa_assembly.RAST.CDS.1536 and bin14.fa_assembly.RAST.CDS.1227 and bin14.fa_assembly.RAST.CDS.1536_mRNA and bin14.fa_assembly.RAST.CDS.1535_mRNA
   Rhea 22891; KEGG R00833; MetaNetX MNXR101661

2. Methylmalonyl-CoA epimerase (rxn01996_c0), EC 5.1.99.1
   L-methylmalonyl-CoA <-> D-methylmalonyl-CoA  (cytosol)
   Genes: bin14.fa_assembly.RAST.CDS.1824 and bin14.fa_assembly.RAST.CDS.1824_mRNA
   KEGG R02765; MetaNetX MNXR101657

3. L-Isoleucine:2-oxoglutarate aminotransferase (rxn01575_c0), EC 2.6.1.42
   L-Glutamate + 3MOP -> 2-Oxoglutarate + L-Isoleucine  (cytosol)
   Rhea 24804; KEGG R02199; MetaNetX MNXR96228

4. L-Valine:2-oxoglutarate aminotransferase (rxn00903_c0), EC 2.6.1.6, 2.6.1.42
   L-Glutamate + 3-Methyl-2-oxobutanoate -> 2-Oxoglutarate + L-Valine  (cytosol)
   Rhea 24816; KEGG R01214; MetaNetX MNXR96230

5. L-Leucine:2-oxoglutarate aminotransferase (rxn00806_c0), EC 2.6.1.67, 2.6.1.6, 2.6.1.42
   L-Glutamate + 4MOP -> 2-Oxoglutarate + L-Leucine  (cytosol)
   Rhea 18324; KEGG R01090; MetaNetX MNXR96229

6. rxn07431 (rxn07431_c0), EC 1.2.4.4
   Lipoamide + 2-Methyl-1-hydroxypropyl-TPP <-> TPP + S-(2-Methylpropionyl)-dihydrolipoamide  (cytosol)
   Genes: bin14.fa_assembly.RAST.CDS.2002_mRNA and bin14.fa_assembly.RAST.CDS.2003 and bin14.fa_assembly.RAST.CDS.2003_mRNA and bin14.fa_assembly.RAST.CDS.2002
   KEGG R07600; MetaNetX MNXR111208, MNXR142260

7. rxn07434 (rxn07434_c0), EC 1.2.4.4
   TPP + H+ + 3MOP -> CO2 + 2-Methyl-1-hydroxybutyl-TPP  (cytosol)
   Genes: bin14.fa_assembly.RAST.CDS.2002_mRNA and bin14.fa_assembly.RAST.CDS.2003 and bin14.fa_assembly.RAST.CDS.2003_mRNA and bin14.fa_assembly.RAST.CDS.2002
   KEGG R07603; MetaNetX MNXR142263, MNXR101697

8. rxn07435 (rxn07435_c0), EC 1.2.4.4
   Lipoamide + 2-Methyl-1-hydroxybutyl-TPP <-> TPP + S-(2-Methylbutanoyl)-dihydrolipoamide-E  (cytosol)
   Genes: bin14.fa_assembly.RAST.CDS.2002_mRNA and bin14.fa_assembly.RAST.CDS.2003 and bin14.fa_assembly.RAST.CDS.2003_mRNA and bin14.fa_assembly.RAST.CDS.2002
   KEGG R07604; MetaNetX MNXR142264, MNXR111210

9. rxn07433 (rxn07433_c0), EC 1.2.4.4
   Lipoamide + 3-Methyl-1-hydroxybutyl-TPP <-> TPP + S-(3-Methylbutanoyl)-dihydrolipoamide-E  (cytosol)
   Genes: bin14.fa_assembly.RAST.CDS.2002_mRNA and bin14.fa_assembly.RAST.CDS.2003 and bin14.fa_assembly.RAST.CDS.2003_mRNA and bin14.fa_assembly.RAST.CDS.2002
   KEGG R07602; MetaNetX MNXR142262, MNXR111209

10. rxn07430 (rxn07430_c0), EC 1.2.4.4
   TPP + H+ + 3-Methyl-2-oxobutanoate -> CO2 + 2-Methyl-1-hydroxypropyl-TPP  (cytosol)
   Genes: bin14.fa_assembly.RAST.CDS.2002_mRNA and bin14.fa_assembly.RAST.CDS.2003 and bin14.fa_assembly.RAST.CDS.2003_mRNA and bin14.fa_assembly.RAST.CDS.2002
   KEGG R07599; MetaNetX MNXR101693, MNXR142259

11. rxn07432 (rxn07432_c0), EC 1.2.4.4
   TPP + H+ + 4MOP -> CO2 + 3-Methyl-1-hydroxybutyl-TPP  (cytosol)
   Genes: bin14.fa_assembly.RAST.CDS.2002_mRNA and bin14.fa_assembly.RAST.CDS.2003 and bin14.fa_assembly.RAST.CDS.2003_mRNA and bin14.fa_assembly.RAST.CDS.2002
   KEGG R07601; MetaNetX MNXR142261, MNXR101698

Genes: bin14.fa_assembly.RAST.CDS.2002_mRNA, bin14.fa_assembly.RAST.CDS.2003, bin14.fa_assembly.RAST.CDS.2003_mRNA, bin14.fa_assembly.RAST.CDS.2002, bin14.fa_assembly.RAST.CDS.1824, bin14.fa_assembly.RAST.CDS.1824_mRNA, bin14.fa_assembly.RAST.CDS.1535, bin14.fa_assembly.RAST.CDS.1227_mRNA, bin14.fa_assembly.RAST.CDS.1536, bin14.fa_assembly.RAST.CDS.1227, bin14.fa_assembly.RAST.CDS.1536_mRNA, bin14.fa_assembly.RAST.CDS.1535_mRNA